One subsystem of GCF_916862475 (apachecolab/GEM-Generation-Pipeline), a genome-scale metabolic model of an organism or community that the file does not name: 6 reactions and 4 genes.
The model file names no subsystems; reactions are grouped by the subsystem or pathway that their identifiers have in BiGG, VMH, KEGG or MetaCyc, so a group may be only a fragment of its pathway.

1. GALt2_3
   Beta D-Galactose [extracellular space] + H+ [extracellular space] → Beta D-Galactose [cytosol] + H+ [cytosol]

2. HMR 3951
   Sodium [extracellular space] + Sulfite [extracellular space] → Sodium [cytosol] + Sulfite [cytosol]
   Genes: WP_056903486.1

3. MALt3r
   H+ [extracellular space] + L-Malate [cytosol] → H+ [cytosol] + L-Malate [extracellular space]
   Genes: WP_056905190.1

4. D sorbitol transport in via proton symport
   H+ [extracellular space] + D-Sorbitol [extracellular space] → H+ [cytosol] + D-Sorbitol [cytosol]
   MetaNetX MNXR104291

5. XANt3
   Uracil [extracellular space] + Xanthine [extracellular space] → Uracil [cytosol] + Xanthine [cytosol]
   Genes: WP_228942191.1

6. Major Facilitator(MFS) TCDB:2.A.18.6.3
   L-Aspartate [extracellular space] + Sodium [extracellular space] → L-Aspartate [cytosol] + Sodium [cytosol]
   Genes: WP_056864325.1
   MetaNetX MNXR96086

Subsystem: Secondary transporters